One subsystem of output (mishakula-group/BioEMMA_article), a genome-scale metabolic model of an organism or community that the file does not name: 4 reactions and 1 gene.

1. L-Leucine:2-oxoglutarate aminotransferase, EC 2.6.1.42
   2-Oxoglutarate + L-Leucine <-> L-Glutamate + 4MOP  (cytosol)
   Genes: GJPNBCKF_03051
   KEGG R01090; MetaNetX MNXR96229

2. L-Valine:2-oxoglutarate aminotransferase, EC 2.6.1.42
   2-Oxoglutarate + L-Valine <-> L-Glutamate + 3-Methyl-2-oxobutanoate  (cytosol)
   Genes: GJPNBCKF_03051
   KEGG R01214; MetaNetX MNXR96230

3. L-Isoleucine:2-oxoglutarate aminotransferase, EC 2.6.1.42
   2-Oxoglutarate + L-Isoleucine <-> L-Glutamate + 3MOP  (cytosol)
   Genes: GJPNBCKF_03051
   KEGG R02199; MetaNetX MNXR96228

4. 2-oxobutanoate:ferredoxin 2-oxidoreductase (CoA-propionylating), EC 1.2.7.1, 1.2.7.2
   CoA + 2-Oxobutyrate + 2 Oxidizedferredoxin -> H+ + CO2 + Propionyl-CoA + 2 Reducedferredoxin  (cytosol)

Subsystem: L-leucine degradation V (oxidative Stickland reaction)